Exchange and demand reactions in an organism or community that the file does not name (part 3 of 3)
Subsystem of EColiCore2 (ECC2) (klamt-lab/CommModelPy), a genome-scale metabolic model of an organism or community that the file does not name. It holds 1999 reactions.

Boundary reactions, exchg, enters the system: EXCHG_ecoli2_dadp_c_to_dadp_PSEUDOMET_REV; EXCHG_ecoli2_dadp_c_to_dadp_PSEUDOMET_FWD; EXCHG_ecoli2_3hdcoa_c_to_3hdcoa_PSEUDOMET_REV; EXCHG_ecoli2_3hdcoa_c_to_3hdcoa_PSEUDOMET_FWD; EXCHG_ecoli2_uagmda_c_to_uagmda_PSEUDOMET_REV; EXCHG_ecoli2_uagmda_c_to_uagmda_PSEUDOMET_FWD; EXCHG_ecoli2_damp_c_to_damp_PSEUDOMET_REV; EXCHG_ecoli2_damp_c_to_damp_PSEUDOMET_FWD; EXCHG_ecoli2_4ppan_c_to_4ppan_PSEUDOMET_REV; EXCHG_ecoli2_4ppan_c_to_4ppan_PSEUDOMET_FWD; EXCHG_ecoli2_skm5p_c_to_skm5p_PSEUDOMET_REV; EXCHG_ecoli2_skm5p_c_to_skm5p_PSEUDOMET_FWD; EXCHG_ecoli2_asn__L_c_to_asn__L_PSEUDOMET_REV; EXCHG_ecoli2_asn__L_c_to_asn__L_PSEUDOMET_FWD; EXCHG_ecoli2_murein5p5p_p_to_murein5p5p_PSEUDOMET_REV; EXCHG_ecoli2_murein5p5p_p_to_murein5p5p_PSEUDOMET_FWD; EXCHG_ecoli2_grxrd_c_to_grxrd_PSEUDOMET_REV; EXCHG_ecoli2_grxrd_c_to_grxrd_PSEUDOMET_FWD; EXCHG_ecoli2_cbp_c_to_cbp_PSEUDOMET_REV; EXCHG_ecoli2_cbp_c_to_cbp_PSEUDOMET_FWD; EXCHG_ecoli2_ps160_c_to_ps160_PSEUDOMET_REV; EXCHG_ecoli2_ps160_c_to_ps160_PSEUDOMET_FWD; EXCHG_ecoli2_gmp_c_to_gmp_PSEUDOMET_REV; EXCHG_ecoli2_gmp_c_to_gmp_PSEUDOMET_FWD; EXCHG_ecoli2_uppg3_c_to_uppg3_PSEUDOMET_REV; EXCHG_ecoli2_uppg3_c_to_uppg3_PSEUDOMET_FWD; EXCHG_ecoli2_glu1sa_c_to_glu1sa_PSEUDOMET_REV; EXCHG_ecoli2_glu1sa_c_to_glu1sa_PSEUDOMET_FWD; EXCHG_ecoli2_pe161_p_to_pe161_PSEUDOMET_REV; EXCHG_ecoli2_pe161_p_to_pe161_PSEUDOMET_FWD; EXCHG_ecoli2_hdceap_c_to_hdceap_PSEUDOMET_REV; EXCHG_ecoli2_hdceap_c_to_hdceap_PSEUDOMET_FWD; EXCHG_ecoli2_cyst__L_c_to_cyst__L_PSEUDOMET_REV; EXCHG_ecoli2_cyst__L_c_to_cyst__L_PSEUDOMET_FWD; EXCHG_ecoli2_pmtcoa_c_to_pmtcoa_PSEUDOMET_REV; EXCHG_ecoli2_pmtcoa_c_to_pmtcoa_PSEUDOMET_FWD; EXCHG_ecoli2_2ddg6p_c_to_2ddg6p_PSEUDOMET_REV; EXCHG_ecoli2_2ddg6p_c_to_2ddg6p_PSEUDOMET_FWD; EXCHG_ecoli2_dnad_c_to_dnad_PSEUDOMET_REV; EXCHG_ecoli2_dnad_c_to_dnad_PSEUDOMET_FWD; EXCHG_ecoli2_r1p_c_to_r1p_PSEUDOMET_REV; EXCHG_ecoli2_r1p_c_to_r1p_PSEUDOMET_FWD; EXCHG_ecoli2_dctp_c_to_dctp_PSEUDOMET_REV; EXCHG_ecoli2_dctp_c_to_dctp_PSEUDOMET_FWD; EXCHG_ecoli2_dhnpt_c_to_dhnpt_PSEUDOMET_REV; EXCHG_ecoli2_dhnpt_c_to_dhnpt_PSEUDOMET_FWD; EXCHG_ecoli2_citr__L_c_to_citr__L_PSEUDOMET_REV; EXCHG_ecoli2_citr__L_c_to_citr__L_PSEUDOMET_FWD; EXCHG_ecoli2_oaa_c_to_oaa_PSEUDOMET_REV; EXCHG_ecoli2_oaa_c_to_oaa_PSEUDOMET_FWD; EXCHG_ecoli2_glutrna_c_to_glutrna_PSEUDOMET_REV; EXCHG_ecoli2_glutrna_c_to_glutrna_PSEUDOMET_FWD; EXCHG_ecoli2_4abz_c_to_4abz_PSEUDOMET_REV; EXCHG_ecoli2_4abz_c_to_4abz_PSEUDOMET_FWD; EXCHG_ecoli2_aspsa_c_to_aspsa_PSEUDOMET_REV; EXCHG_ecoli2_aspsa_c_to_aspsa_PSEUDOMET_FWD; EXCHG_ecoli2_nad_c_to_nad_PSEUDOMET_REV; EXCHG_ecoli2_nad_c_to_nad_PSEUDOMET_FWD; EXCHG_ecoli2_dhptd_c_to_dhptd_PSEUDOMET_REV; EXCHG_ecoli2_dhptd_c_to_dhptd_PSEUDOMET_FWD; EXCHG_ecoli2_dpcoa_c_to_dpcoa_PSEUDOMET_REV; EXCHG_ecoli2_dpcoa_c_to_dpcoa_PSEUDOMET_FWD; EXCHG_ecoli2_1hdecg3p_c_to_1hdecg3p_PSEUDOMET_REV; EXCHG_ecoli2_1hdecg3p_c_to_1hdecg3p_PSEUDOMET_FWD; EXCHG_ecoli2_succoa_c_to_succoa_PSEUDOMET_REV; EXCHG_ecoli2_succoa_c_to_succoa_PSEUDOMET_FWD; EXCHG_ecoli2_3odcoa_c_to_3odcoa_PSEUDOMET_REV; EXCHG_ecoli2_3odcoa_c_to_3odcoa_PSEUDOMET_FWD; EXCHG_ecoli2_10fthf_c_to_10fthf_PSEUDOMET_REV; EXCHG_ecoli2_10fthf_c_to_10fthf_PSEUDOMET_FWD; EXCHG_ecoli2_kdolipid4_c_to_kdolipid4_PSEUDOMET_REV; EXCHG_ecoli2_kdolipid4_c_to_kdolipid4_PSEUDOMET_FWD; EXCHG_ecoli2_hco3_c_to_hco3_PSEUDOMET_REV; EXCHG_ecoli2_hco3_c_to_hco3_PSEUDOMET_FWD; EXCHG_ecoli2_pe160_p_to_pe160_PSEUDOMET_REV; EXCHG_ecoli2_pe160_p_to_pe160_PSEUDOMET_FWD; EXCHG_ecoli2_acglu_c_to_acglu_PSEUDOMET_REV; EXCHG_ecoli2_acglu_c_to_acglu_PSEUDOMET_FWD; EXCHG_ecoli2_fum_c_to_fum_PSEUDOMET_REV; EXCHG_ecoli2_fum_c_to_fum_PSEUDOMET_FWD; EXCHG_ecoli2_gmeACP_c_to_gmeACP_PSEUDOMET_REV; EXCHG_ecoli2_gmeACP_c_to_gmeACP_PSEUDOMET_FWD; EXCHG_ecoli2_lipidAds_c_to_lipidAds_PSEUDOMET_REV; EXCHG_ecoli2_lipidAds_c_to_lipidAds_PSEUDOMET_FWD; EXCHG_ecoli2_flxso_c_to_flxso_PSEUDOMET_REV; EXCHG_ecoli2_flxso_c_to_flxso_PSEUDOMET_FWD; EXCHG_ecoli2_val__L_c_to_val__L_PSEUDOMET_REV; EXCHG_ecoli2_val__L_c_to_val__L_PSEUDOMET_FWD; EXCHG_ecoli2_acg5p_c_to_acg5p_PSEUDOMET_REV; EXCHG_ecoli2_acg5p_c_to_acg5p_PSEUDOMET_FWD; EXCHG_ecoli2_pphn_c_to_pphn_PSEUDOMET_REV; EXCHG_ecoli2_pphn_c_to_pphn_PSEUDOMET_FWD; EXCHG_ecoli2_pa161_c_to_pa161_PSEUDOMET_REV; EXCHG_ecoli2_pa161_c_to_pa161_PSEUDOMET_FWD; EXCHG_ecoli2_3mop_c_to_3mop_PSEUDOMET_REV; EXCHG_ecoli2_3mop_c_to_3mop_PSEUDOMET_FWD; EXCHG_ecoli2_cdpdhdecg_c_to_cdpdhdecg_PSEUDOMET_REV; EXCHG_ecoli2_cdpdhdecg_c_to_cdpdhdecg_PSEUDOMET_FWD; EXCHG_ecoli2_paps_c_to_paps_PSEUDOMET_REV; EXCHG_ecoli2_paps_c_to_paps_PSEUDOMET_FWD; EXCHG_ecoli2_3oocoa_c_to_3oocoa_PSEUDOMET_REV; EXCHG_ecoli2_3oocoa_c_to_3oocoa_PSEUDOMET_FWD; EXCHG_ecoli2_4pasp_c_to_4pasp_PSEUDOMET_REV; EXCHG_ecoli2_4pasp_c_to_4pasp_PSEUDOMET_FWD; EXCHG_ecoli2_histd_c_to_histd_PSEUDOMET_REV; EXCHG_ecoli2_histd_c_to_histd_PSEUDOMET_FWD; EXCHG_ecoli2_ipdp_c_to_ipdp_PSEUDOMET_REV; EXCHG_ecoli2_ipdp_c_to_ipdp_PSEUDOMET_FWD; EXCHG_ecoli2_prlp_c_to_prlp_PSEUDOMET_REV; EXCHG_ecoli2_prlp_c_to_prlp_PSEUDOMET_FWD; EXCHG_ecoli2_met__L_c_to_met__L_PSEUDOMET_REV; EXCHG_ecoli2_met__L_c_to_met__L_PSEUDOMET_FWD; EXCHG_ecoli2_3oddcoa_c_to_3oddcoa_PSEUDOMET_REV; EXCHG_ecoli2_3oddcoa_c_to_3oddcoa_PSEUDOMET_FWD; EXCHG_ecoli2_acorn_c_to_acorn_PSEUDOMET_REV; EXCHG_ecoli2_acorn_c_to_acorn_PSEUDOMET_FWD; EXCHG_ecoli2_atp_c_to_atp_PSEUDOMET_REV; EXCHG_ecoli2_atp_c_to_atp_PSEUDOMET_FWD; EXCHG_ecoli2_u3hga_c_to_u3hga_PSEUDOMET_REV; EXCHG_ecoli2_u3hga_c_to_u3hga_PSEUDOMET_FWD; EXCHG_ecoli2_pimACP_c_to_pimACP_PSEUDOMET_REV; EXCHG_ecoli2_pimACP_c_to_pimACP_PSEUDOMET_FWD; EXCHG_ecoli2_ugmd_c_to_ugmd_PSEUDOMET_REV; EXCHG_ecoli2_ugmd_c_to_ugmd_PSEUDOMET_FWD; EXCHG_ecoli2_u23ga_c_to_u23ga_PSEUDOMET_REV; EXCHG_ecoli2_u23ga_c_to_u23ga_PSEUDOMET_FWD; EXCHG_ecoli2_cpppg3_c_to_cpppg3_PSEUDOMET_REV; EXCHG_ecoli2_cpppg3_c_to_cpppg3_PSEUDOMET_FWD; EXCHG_ecoli2_5apru_c_to_5apru_PSEUDOMET_REV; EXCHG_ecoli2_5apru_c_to_5apru_PSEUDOMET_FWD; EXCHG_ecoli2_gln__L_c_to_gln__L_PSEUDOMET_REV; EXCHG_ecoli2_gln__L_c_to_gln__L_PSEUDOMET_FWD; EXCHG_ecoli2_2dhp_c_to_2dhp_PSEUDOMET_REV; EXCHG_ecoli2_2dhp_c_to_2dhp_PSEUDOMET_FWD; EXCHG_ecoli2_2fe1s_c_to_2fe1s_PSEUDOMET_REV; EXCHG_ecoli2_2fe1s_c_to_2fe1s_PSEUDOMET_FWD; EXCHG_ecoli2_3otdcoa_c_to_3otdcoa_PSEUDOMET_REV; EXCHG_ecoli2_3otdcoa_c_to_3otdcoa_PSEUDOMET_FWD; EXCHG_ecoli2_26dap__LL_c_to_26dap__LL_PSEUDOMET_REV; EXCHG_ecoli2_26dap__LL_c_to_26dap__LL_PSEUDOMET_FWD; EXCHG_ecoli2_dtmp_c_to_dtmp_PSEUDOMET_REV; EXCHG_ecoli2_dtmp_c_to_dtmp_PSEUDOMET_FWD; EXCHG_ecoli2_dgtp_c_to_dgtp_PSEUDOMET_REV; EXCHG_ecoli2_dgtp_c_to_dgtp_PSEUDOMET_FWD; EXCHG_ecoli2_ump_c_to_ump_PSEUDOMET_REV; EXCHG_ecoli2_ump_c_to_ump_PSEUDOMET_FWD; EXCHG_ecoli2_thf_c_to_thf_PSEUDOMET_REV; EXCHG_ecoli2_thf_c_to_thf_PSEUDOMET_FWD; EXCHG_ecoli2_adn_c_to_adn_PSEUDOMET_REV; EXCHG_ecoli2_adn_c_to_adn_PSEUDOMET_FWD.
Boundary reactions, exchg, enters the system: EXCHG_ecoli2_epmeACP_c_to_epmeACP_PSEUDOMET_REV; EXCHG_ecoli2_epmeACP_c_to_epmeACP_PSEUDOMET_FWD; EXCHG_ecoli2_hdcea_c_to_hdcea_PSEUDOMET_REV; EXCHG_ecoli2_hdcea_c_to_hdcea_PSEUDOMET_FWD; EXCHG_ecoli2_2dda7p_c_to_2dda7p_PSEUDOMET_REV; EXCHG_ecoli2_2dda7p_c_to_2dda7p_PSEUDOMET_FWD; EXCHG_ecoli2_ura_c_to_ura_PSEUDOMET_REV; EXCHG_ecoli2_ura_c_to_ura_PSEUDOMET_FWD; EXCHG_ecoli2_his__L_c_to_his__L_PSEUDOMET_REV; EXCHG_ecoli2_his__L_c_to_his__L_PSEUDOMET_FWD; EXCHG_ecoli2_cmp_c_to_cmp_PSEUDOMET_REV; EXCHG_ecoli2_cmp_c_to_cmp_PSEUDOMET_FWD; EXCHG_ecoli2_ppp9_c_to_ppp9_PSEUDOMET_REV; EXCHG_ecoli2_ppp9_c_to_ppp9_PSEUDOMET_FWD; EXCHG_ecoli2_mpt_c_to_mpt_PSEUDOMET_REV; EXCHG_ecoli2_mpt_c_to_mpt_PSEUDOMET_FWD; EXCHG_ecoli2_5aprbu_c_to_5aprbu_PSEUDOMET_REV; EXCHG_ecoli2_5aprbu_c_to_5aprbu_PSEUDOMET_FWD; EXCHG_ecoli2_uaccg_c_to_uaccg_PSEUDOMET_REV; EXCHG_ecoli2_uaccg_c_to_uaccg_PSEUDOMET_FWD; EXCHG_ecoli2_2ahbut_c_to_2ahbut_PSEUDOMET_REV; EXCHG_ecoli2_2ahbut_c_to_2ahbut_PSEUDOMET_FWD; EXCHG_ecoli2_murein5px4p_p_to_murein5px4p_PSEUDOMET_REV; EXCHG_ecoli2_murein5px4p_p_to_murein5px4p_PSEUDOMET_FWD; EXCHG_ecoli2_fad_c_to_fad_PSEUDOMET_REV; EXCHG_ecoli2_fad_c_to_fad_PSEUDOMET_FWD; EXCHG_ecoli2_2oph_c_to_2oph_PSEUDOMET_REV; EXCHG_ecoli2_2oph_c_to_2oph_PSEUDOMET_FWD; EXCHG_ecoli2_alaala_c_to_alaala_PSEUDOMET_REV; EXCHG_ecoli2_alaala_c_to_alaala_PSEUDOMET_FWD; EXCHG_ecoli2_pydx5p_c_to_pydx5p_PSEUDOMET_REV; EXCHG_ecoli2_pydx5p_c_to_pydx5p_PSEUDOMET_FWD; EXCHG_ecoli2_opmeACP_c_to_opmeACP_PSEUDOMET_REV; EXCHG_ecoli2_opmeACP_c_to_opmeACP_PSEUDOMET_FWD; EXCHG_ecoli2_ugmda_c_to_ugmda_PSEUDOMET_REV; EXCHG_ecoli2_ugmda_c_to_ugmda_PSEUDOMET_FWD; EXCHG_ecoli2_glu__D_c_to_glu__D_PSEUDOMET_REV; EXCHG_ecoli2_glu__D_c_to_glu__D_PSEUDOMET_FWD; EXCHG_ecoli2_hdca_c_to_hdca_PSEUDOMET_REV; EXCHG_ecoli2_hdca_c_to_hdca_PSEUDOMET_FWD; EXCHG_ecoli2_pro__L_p_to_pro__L_PSEUDOMET_REV; EXCHG_ecoli2_pro__L_p_to_pro__L_PSEUDOMET_FWD; EXCHG_ecoli2_glyc__R_c_to_glyc__R_PSEUDOMET_REV; EXCHG_ecoli2_glyc__R_c_to_glyc__R_PSEUDOMET_FWD; EXCHG_ecoli2_icit_c_to_icit_PSEUDOMET_REV; EXCHG_ecoli2_icit_c_to_icit_PSEUDOMET_FWD; EXCHG_ecoli2_2fe2s_c_to_2fe2s_PSEUDOMET_REV; EXCHG_ecoli2_2fe2s_c_to_2fe2s_PSEUDOMET_FWD; EXCHG_ecoli2_malcoame_c_to_malcoame_PSEUDOMET_REV; EXCHG_ecoli2_malcoame_c_to_malcoame_PSEUDOMET_FWD; EXCHG_ecoli2_4fe4s_c_to_4fe4s_PSEUDOMET_REV; EXCHG_ecoli2_4fe4s_c_to_4fe4s_PSEUDOMET_FWD; EXCHG_ecoli2_cys__L_c_to_cys__L_PSEUDOMET_REV; EXCHG_ecoli2_cys__L_c_to_cys__L_PSEUDOMET_FWD; EXCHG_ecoli2_iscu__2fe2s_c_to_iscu__2fe2s_PSEUDOMET_REV; EXCHG_ecoli2_iscu__2fe2s_c_to_iscu__2fe2s_PSEUDOMET_FWD; EXCHG_ecoli2_db4p_c_to_db4p_PSEUDOMET_REV; EXCHG_ecoli2_db4p_c_to_db4p_PSEUDOMET_FWD; EXCHG_ecoli2_gtp_c_to_gtp_PSEUDOMET_REV; EXCHG_ecoli2_gtp_c_to_gtp_PSEUDOMET_FWD; EXCHG_ecoli2_nadp_c_to_nadp_PSEUDOMET_REV; EXCHG_ecoli2_nadp_c_to_nadp_PSEUDOMET_FWD; EXCHG_ecoli2_hom__L_c_to_hom__L_PSEUDOMET_REV; EXCHG_ecoli2_hom__L_c_to_hom__L_PSEUDOMET_FWD; EXCHG_ecoli2_moadcosh_c_to_moadcosh_PSEUDOMET_REV; EXCHG_ecoli2_moadcosh_c_to_moadcosh_PSEUDOMET_FWD; EXCHG_ecoli2_rhcys_c_to_rhcys_PSEUDOMET_REV; EXCHG_ecoli2_rhcys_c_to_rhcys_PSEUDOMET_FWD; EXCHG_ecoli2_3omrsACP_c_to_3omrsACP_PSEUDOMET_REV; EXCHG_ecoli2_3omrsACP_c_to_3omrsACP_PSEUDOMET_FWD; EXCHG_ecoli2_argsuc_c_to_argsuc_PSEUDOMET_REV; EXCHG_ecoli2_argsuc_c_to_argsuc_PSEUDOMET_FWD; EXCHG_ecoli2_bmocogdp_c_to_bmocogdp_PSEUDOMET_REV; EXCHG_ecoli2_bmocogdp_c_to_bmocogdp_PSEUDOMET_FWD; EXCHG_ecoli2_dhpmp_c_to_dhpmp_PSEUDOMET_REV; EXCHG_ecoli2_dhpmp_c_to_dhpmp_PSEUDOMET_FWD; EXCHG_ecoli2_btcoa_c_to_btcoa_PSEUDOMET_REV; EXCHG_ecoli2_btcoa_c_to_btcoa_PSEUDOMET_FWD; EXCHG_ecoli2_glxBIO_c_to_glxBIO_PSEUDOMET_REV; EXCHG_ecoli2_glxBIO_c_to_glxBIO_PSEUDOMET_FWD; EXCHG_ecoli2_egmeACP_c_to_egmeACP_PSEUDOMET_REV; EXCHG_ecoli2_egmeACP_c_to_egmeACP_PSEUDOMET_FWD; EXCHG_ecoli2_6pgc_c_to_6pgc_PSEUDOMET_REV; EXCHG_ecoli2_6pgc_c_to_6pgc_PSEUDOMET_FWD; EXCHG_ecoli2_aicar_c_to_aicar_PSEUDOMET_REV; EXCHG_ecoli2_aicar_c_to_aicar_PSEUDOMET_FWD; EXCHG_ecoli2_glu5p_c_to_glu5p_PSEUDOMET_REV; EXCHG_ecoli2_glu5p_c_to_glu5p_PSEUDOMET_FWD; EXCHG_ecoli2_pnto__R_c_to_pnto__R_PSEUDOMET_REV; EXCHG_ecoli2_pnto__R_c_to_pnto__R_PSEUDOMET_FWD; EXCHG_ecoli2_phe__L_c_to_phe__L_PSEUDOMET_REV; EXCHG_ecoli2_phe__L_c_to_phe__L_PSEUDOMET_FWD; EXCHG_ecoli2_s7p_c_to_s7p_PSEUDOMET_REV; EXCHG_ecoli2_s7p_c_to_s7p_PSEUDOMET_FWD; EXCHG_ecoli2_hx2coa_c_to_hx2coa_PSEUDOMET_REV; EXCHG_ecoli2_hx2coa_c_to_hx2coa_PSEUDOMET_FWD; EXCHG_ecoli2_2mahmp_c_to_2mahmp_PSEUDOMET_REV; EXCHG_ecoli2_2mahmp_c_to_2mahmp_PSEUDOMET_FWD; EXCHG_ecoli2_4c2me_c_to_4c2me_PSEUDOMET_REV; EXCHG_ecoli2_4c2me_c_to_4c2me_PSEUDOMET_FWD; EXCHG_ecoli2_ala__L_c_to_ala__L_PSEUDOMET_REV; EXCHG_ecoli2_ala__L_c_to_ala__L_PSEUDOMET_FWD; EXCHG_ecoli2_bmoco1gdp_c_to_bmoco1gdp_PSEUDOMET_REV; EXCHG_ecoli2_bmoco1gdp_c_to_bmoco1gdp_PSEUDOMET_FWD; EXCHG_ecoli2_glyc3p_c_to_glyc3p_PSEUDOMET_REV; EXCHG_ecoli2_glyc3p_c_to_glyc3p_PSEUDOMET_FWD; EXCHG_ecoli2_3hhdcoa_c_to_3hhdcoa_PSEUDOMET_REV; EXCHG_ecoli2_3hhdcoa_c_to_3hhdcoa_PSEUDOMET_FWD; EXCHG_ecoli2_amet_c_to_amet_PSEUDOMET_REV; EXCHG_ecoli2_amet_c_to_amet_PSEUDOMET_FWD; EXCHG_ecoli2_trp__L_c_to_trp__L_PSEUDOMET_REV; EXCHG_ecoli2_trp__L_c_to_trp__L_PSEUDOMET_FWD; EXCHG_ecoli2_ppi_c_to_ppi_PSEUDOMET_REV; EXCHG_ecoli2_ppi_c_to_ppi_PSEUDOMET_FWD; EXCHG_ecoli2_moadamp_c_to_moadamp_PSEUDOMET_REV; EXCHG_ecoli2_moadamp_c_to_moadamp_PSEUDOMET_FWD; EXCHG_ecoli2_acg5sa_c_to_acg5sa_PSEUDOMET_REV; EXCHG_ecoli2_acg5sa_c_to_acg5sa_PSEUDOMET_FWD; EXCHG_ecoli2_hdd2coa_c_to_hdd2coa_PSEUDOMET_REV; EXCHG_ecoli2_hdd2coa_c_to_hdd2coa_PSEUDOMET_FWD; EXCHG_ecoli2_3ig3p_c_to_3ig3p_PSEUDOMET_REV; EXCHG_ecoli2_3ig3p_c_to_3ig3p_PSEUDOMET_FWD; EXCHG_ecoli2_2dmmq8_c_to_2dmmq8_PSEUDOMET_REV; EXCHG_ecoli2_2dmmq8_c_to_2dmmq8_PSEUDOMET_FWD; EXCHG_ecoli2_ddcacoa_c_to_ddcacoa_PSEUDOMET_REV; EXCHG_ecoli2_ddcacoa_c_to_ddcacoa_PSEUDOMET_FWD; EXCHG_ecoli2_3hddcoa_c_to_3hddcoa_PSEUDOMET_REV; EXCHG_ecoli2_3hddcoa_c_to_3hddcoa_PSEUDOMET_FWD; EXCHG_ecoli2_accoa_c_to_accoa_PSEUDOMET_REV; EXCHG_ecoli2_accoa_c_to_accoa_PSEUDOMET_FWD; EXCHG_ecoli2_dmpp_c_to_dmpp_PSEUDOMET_REV; EXCHG_ecoli2_dmpp_c_to_dmpp_PSEUDOMET_FWD; EXCHG_ecoli2_pap_c_to_pap_PSEUDOMET_REV; EXCHG_ecoli2_pap_c_to_pap_PSEUDOMET_FWD; EXCHG_ecoli2_pmeACP_c_to_pmeACP_PSEUDOMET_REV; EXCHG_ecoli2_pmeACP_c_to_pmeACP_PSEUDOMET_FWD; EXCHG_ecoli2_dhpt_c_to_dhpt_PSEUDOMET_REV; EXCHG_ecoli2_dhpt_c_to_dhpt_PSEUDOMET_FWD; EXCHG_ecoli2_gly_c_to_gly_PSEUDOMET_REV; EXCHG_ecoli2_gly_c_to_gly_PSEUDOMET_FWD; EXCHG_ecoli2_methf_c_to_methf_PSEUDOMET_REV; EXCHG_ecoli2_methf_c_to_methf_PSEUDOMET_FWD; EXCHG_ecoli2_dad__2_c_to_dad__2_PSEUDOMET_REV; EXCHG_ecoli2_dad__2_c_to_dad__2_PSEUDOMET_FWD; EXCHG_ecoli2_2cpr5p_c_to_2cpr5p_PSEUDOMET_REV; EXCHG_ecoli2_2cpr5p_c_to_2cpr5p_PSEUDOMET_FWD; EXCHG_ecoli2_udp_c_to_udp_PSEUDOMET_REV; EXCHG_ecoli2_udp_c_to_udp_PSEUDOMET_FWD; EXCHG_ecoli2_3c2hmp_c_to_3c2hmp_PSEUDOMET_REV; EXCHG_ecoli2_3c2hmp_c_to_3c2hmp_PSEUDOMET_FWD.
Boundary reactions, exchg, enters the system: EXCHG_ecoli2_q8_c_to_q8_PSEUDOMET_REV; EXCHG_ecoli2_q8_c_to_q8_PSEUDOMET_FWD; EXCHG_ecoli2_4per_c_to_4per_PSEUDOMET_REV; EXCHG_ecoli2_4per_c_to_4per_PSEUDOMET_FWD; EXCHG_ecoli2_hgmeACP_c_to_hgmeACP_PSEUDOMET_REV; EXCHG_ecoli2_hgmeACP_c_to_hgmeACP_PSEUDOMET_FWD; EXCHG_ecoli2_mlthf_c_to_mlthf_PSEUDOMET_REV; EXCHG_ecoli2_mlthf_c_to_mlthf_PSEUDOMET_FWD; EXCHG_ecoli2_aps_c_to_aps_PSEUDOMET_REV; EXCHG_ecoli2_aps_c_to_aps_PSEUDOMET_FWD; EXCHG_ecoli2_hdcoa_c_to_hdcoa_PSEUDOMET_REV; EXCHG_ecoli2_hdcoa_c_to_hdcoa_PSEUDOMET_FWD; EXCHG_ecoli2_lipidX_c_to_lipidX_PSEUDOMET_REV; EXCHG_ecoli2_lipidX_c_to_lipidX_PSEUDOMET_FWD; EXCHG_ecoli2_uamag_c_to_uamag_PSEUDOMET_REV; EXCHG_ecoli2_uamag_c_to_uamag_PSEUDOMET_FWD; EXCHG_ecoli2_dxyl5p_c_to_dxyl5p_PSEUDOMET_REV; EXCHG_ecoli2_dxyl5p_c_to_dxyl5p_PSEUDOMET_FWD; EXCHG_ecoli2_hcys__L_c_to_hcys__L_PSEUDOMET_REV; EXCHG_ecoli2_hcys__L_c_to_hcys__L_PSEUDOMET_FWD; EXCHG_ecoli2_u3aga_c_to_u3aga_PSEUDOMET_REV; EXCHG_ecoli2_u3aga_c_to_u3aga_PSEUDOMET_FWD; EXCHG_ecoli2_quln_c_to_quln_PSEUDOMET_REV; EXCHG_ecoli2_quln_c_to_quln_PSEUDOMET_FWD; EXCHG_ecoli2_cbasp_c_to_cbasp_PSEUDOMET_REV; EXCHG_ecoli2_cbasp_c_to_cbasp_PSEUDOMET_FWD; EXCHG_ecoli2_acser_c_to_acser_PSEUDOMET_REV; EXCHG_ecoli2_acser_c_to_acser_PSEUDOMET_FWD; EXCHG_ecoli2_tyr__L_c_to_tyr__L_PSEUDOMET_REV; EXCHG_ecoli2_tyr__L_c_to_tyr__L_PSEUDOMET_FWD; EXCHG_ecoli2_orot_c_to_orot_PSEUDOMET_REV; EXCHG_ecoli2_orot_c_to_orot_PSEUDOMET_FWD; EXCHG_ecoli2_mqn8_c_to_mqn8_PSEUDOMET_REV; EXCHG_ecoli2_mqn8_c_to_mqn8_PSEUDOMET_FWD; EXCHG_ecoli2_gam6p_c_to_gam6p_PSEUDOMET_REV; EXCHG_ecoli2_gam6p_c_to_gam6p_PSEUDOMET_FWD; EXCHG_ecoli2_pa160_c_to_pa160_PSEUDOMET_REV; EXCHG_ecoli2_pa160_c_to_pa160_PSEUDOMET_FWD; EXCHG_ecoli2_3ophb_c_to_3ophb_PSEUDOMET_REV; EXCHG_ecoli2_3ophb_c_to_3ophb_PSEUDOMET_FWD; EXCHG_ecoli2_dtbt_c_to_dtbt_PSEUDOMET_REV; EXCHG_ecoli2_dtbt_c_to_dtbt_PSEUDOMET_FWD; EXCHG_ecoli2_hdcap_c_to_hdcap_PSEUDOMET_REV; EXCHG_ecoli2_hdcap_c_to_hdcap_PSEUDOMET_FWD; EXCHG_ecoli2_dhor__S_c_to_dhor__S_PSEUDOMET_REV; EXCHG_ecoli2_dhor__S_c_to_dhor__S_PSEUDOMET_FWD; EXCHG_ecoli2_3hhcoa_c_to_3hhcoa_PSEUDOMET_REV; EXCHG_ecoli2_3hhcoa_c_to_3hhcoa_PSEUDOMET_FWD; EXCHG_ecoli2_r5p_c_to_r5p_PSEUDOMET_REV; EXCHG_ecoli2_r5p_c_to_r5p_PSEUDOMET_FWD; EXCHG_ecoli2_aacoa_c_to_aacoa_PSEUDOMET_REV; EXCHG_ecoli2_aacoa_c_to_aacoa_PSEUDOMET_FWD; EXCHG_ecoli2_3ohcoa_c_to_3ohcoa_PSEUDOMET_REV; EXCHG_ecoli2_3ohcoa_c_to_3ohcoa_PSEUDOMET_FWD; EXCHG_ecoli2_8aonn_c_to_8aonn_PSEUDOMET_REV; EXCHG_ecoli2_8aonn_c_to_8aonn_PSEUDOMET_FWD; EXCHG_ecoli2_ddca_c_to_ddca_PSEUDOMET_REV; EXCHG_ecoli2_ddca_c_to_ddca_PSEUDOMET_FWD; EXCHG_ecoli2_ahdt_c_to_ahdt_PSEUDOMET_REV; EXCHG_ecoli2_ahdt_c_to_ahdt_PSEUDOMET_FWD; EXCHG_ecoli2_ogmeACP_c_to_ogmeACP_PSEUDOMET_REV; EXCHG_ecoli2_ogmeACP_c_to_ogmeACP_PSEUDOMET_FWD; EXCHG_ecoli2_5mthf_c_to_5mthf_PSEUDOMET_REV; EXCHG_ecoli2_5mthf_c_to_5mthf_PSEUDOMET_FWD; EXCHG_ecoli2_acon__C_c_to_acon__C_PSEUDOMET_REV; EXCHG_ecoli2_acon__C_c_to_acon__C_PSEUDOMET_FWD; EXCHG_ecoli2_pran_c_to_pran_PSEUDOMET_REV; EXCHG_ecoli2_pran_c_to_pran_PSEUDOMET_FWD; EXCHG_ecoli2_ps161_c_to_ps161_PSEUDOMET_REV; EXCHG_ecoli2_ps161_c_to_ps161_PSEUDOMET_FWD; EXCHG_ecoli2_flxr_c_to_flxr_PSEUDOMET_REV; EXCHG_ecoli2_flxr_c_to_flxr_PSEUDOMET_FWD; EXCHG_ecoli2_iscssh_c_to_iscssh_PSEUDOMET_REV; EXCHG_ecoli2_iscssh_c_to_iscssh_PSEUDOMET_FWD; EXCHG_ecoli2_mal__L_c_to_mal__L_PSEUDOMET_REV; EXCHG_ecoli2_mal__L_c_to_mal__L_PSEUDOMET_FWD; EXCHG_ecoli2_ile__L_c_to_ile__L_PSEUDOMET_REV; EXCHG_ecoli2_ile__L_c_to_ile__L_PSEUDOMET_FWD; EXCHG_ecoli2_arg__L_c_to_arg__L_PSEUDOMET_REV; EXCHG_ecoli2_arg__L_c_to_arg__L_PSEUDOMET_FWD; EXCHG_ecoli2_mthgxl_c_to_mthgxl_PSEUDOMET_REV; EXCHG_ecoli2_mthgxl_c_to_mthgxl_PSEUDOMET_FWD; EXCHG_ecoli2_b2coa_c_to_b2coa_PSEUDOMET_REV; EXCHG_ecoli2_b2coa_c_to_b2coa_PSEUDOMET_FWD; EXCHG_ecoli2_3pg_c_to_3pg_PSEUDOMET_REV; EXCHG_ecoli2_3pg_c_to_3pg_PSEUDOMET_FWD; EXCHG_ecoli2_indole_c_to_indole_PSEUDOMET_REV; EXCHG_ecoli2_indole_c_to_indole_PSEUDOMET_FWD; EXCHG_ecoli2_3c3hmp_c_to_3c3hmp_PSEUDOMET_REV; EXCHG_ecoli2_3c3hmp_c_to_3c3hmp_PSEUDOMET_FWD; EXCHG_ecoli2_ala__B_c_to_ala__B_PSEUDOMET_REV; EXCHG_ecoli2_ala__B_c_to_ala__B_PSEUDOMET_FWD; EXCHG_ecoli2_dhf_c_to_dhf_PSEUDOMET_REV; EXCHG_ecoli2_dhf_c_to_dhf_PSEUDOMET_FWD; EXCHG_ecoli2_glu__L_c_to_glu__L_PSEUDOMET_REV; EXCHG_ecoli2_glu__L_c_to_glu__L_PSEUDOMET_FWD; EXCHG_ecoli2_malcoa_c_to_malcoa_PSEUDOMET_REV; EXCHG_ecoli2_malcoa_c_to_malcoa_PSEUDOMET_FWD; EXCHG_ecoli2_pep_c_to_pep_PSEUDOMET_REV; EXCHG_ecoli2_pep_c_to_pep_PSEUDOMET_FWD; EXCHG_ecoli2_23dhdp_c_to_23dhdp_PSEUDOMET_REV; EXCHG_ecoli2_23dhdp_c_to_23dhdp_PSEUDOMET_FWD; EXCHG_ecoli2_26dap__M_c_to_26dap__M_PSEUDOMET_REV; EXCHG_ecoli2_26dap__M_c_to_26dap__M_PSEUDOMET_FWD; EXCHG_ecoli2_moco_c_to_moco_PSEUDOMET_REV; EXCHG_ecoli2_moco_c_to_moco_PSEUDOMET_FWD; EXCHG_ecoli2_orn_c_to_orn_PSEUDOMET_REV; EXCHG_ecoli2_orn_c_to_orn_PSEUDOMET_FWD; EXCHG_ecoli2_ACP_c_to_ACP_PSEUDOMET_REV; EXCHG_ecoli2_ACP_c_to_ACP_PSEUDOMET_FWD; EXCHG_ecoli2_3hocoa_c_to_3hocoa_PSEUDOMET_REV; EXCHG_ecoli2_3hocoa_c_to_3hocoa_PSEUDOMET_FWD; EXCHG_ecoli2_dha_c_to_dha_PSEUDOMET_REV; EXCHG_ecoli2_dha_c_to_dha_PSEUDOMET_FWD; EXCHG_ecoli2_dd2coa_c_to_dd2coa_PSEUDOMET_REV; EXCHG_ecoli2_dd2coa_c_to_dd2coa_PSEUDOMET_FWD; EXCHG_ecoli2_cpmp_c_to_cpmp_PSEUDOMET_REV; EXCHG_ecoli2_cpmp_c_to_cpmp_PSEUDOMET_FWD; EXCHG_ecoli2_3dhsk_c_to_3dhsk_PSEUDOMET_REV; EXCHG_ecoli2_3dhsk_c_to_3dhsk_PSEUDOMET_FWD; EXCHG_ecoli2_so3_c_to_so3_PSEUDOMET_REV; EXCHG_ecoli2_so3_c_to_so3_PSEUDOMET_FWD; EXCHG_ecoli2_occoa_c_to_occoa_PSEUDOMET_REV; EXCHG_ecoli2_occoa_c_to_occoa_PSEUDOMET_FWD; EXCHG_ecoli2_pheme_c_to_pheme_PSEUDOMET_REV; EXCHG_ecoli2_pheme_c_to_pheme_PSEUDOMET_FWD; EXCHG_ecoli2_pdx5p_c_to_pdx5p_PSEUDOMET_REV; EXCHG_ecoli2_pdx5p_c_to_pdx5p_PSEUDOMET_FWD; EXCHG_ecoli2_q8h2_c_to_q8h2_PSEUDOMET_REV; EXCHG_ecoli2_q8h2_c_to_q8h2_PSEUDOMET_FWD; EXCHG_ecoli2_5aizc_c_to_5aizc_PSEUDOMET_REV; EXCHG_ecoli2_5aizc_c_to_5aizc_PSEUDOMET_FWD; EXCHG_ecoli2_gam1p_c_to_gam1p_PSEUDOMET_REV; EXCHG_ecoli2_gam1p_c_to_gam1p_PSEUDOMET_FWD; EXCHG_ecoli2_kdo2lipid4_p_to_kdo2lipid4_PSEUDOMET_REV; EXCHG_ecoli2_kdo2lipid4_p_to_kdo2lipid4_PSEUDOMET_FWD; EXCHG_ecoli2_34hpp_c_to_34hpp_PSEUDOMET_REV; EXCHG_ecoli2_34hpp_c_to_34hpp_PSEUDOMET_FWD; EXCHG_ecoli2_orot5p_c_to_orot5p_PSEUDOMET_REV; EXCHG_ecoli2_orot5p_c_to_orot5p_PSEUDOMET_FWD; EXCHG_ecoli2_eig3p_c_to_eig3p_PSEUDOMET_REV; EXCHG_ecoli2_eig3p_c_to_eig3p_PSEUDOMET_FWD; EXCHG_ecoli2_3ohdcoa_c_to_3ohdcoa_PSEUDOMET_REV; EXCHG_ecoli2_3ohdcoa_c_to_3ohdcoa_PSEUDOMET_FWD; EXCHG_ecoli2_2ippm_c_to_2ippm_PSEUDOMET_REV; EXCHG_ecoli2_2ippm_c_to_2ippm_PSEUDOMET_FWD; EXCHG_ecoli2_tdcoa_c_to_tdcoa_PSEUDOMET_REV; EXCHG_ecoli2_tdcoa_c_to_tdcoa_PSEUDOMET_FWD; EXCHG_ecoli2_xmp_c_to_xmp_PSEUDOMET_REV; EXCHG_ecoli2_xmp_c_to_xmp_PSEUDOMET_FWD.
Boundary reactions, exchg, enters the system: EXCHG_ecoli2_gthox_c_to_gthox_PSEUDOMET_REV; EXCHG_ecoli2_gthox_c_to_gthox_PSEUDOMET_FWD; EXCHG_ecoli2_fpram_c_to_fpram_PSEUDOMET_REV; EXCHG_ecoli2_fpram_c_to_fpram_PSEUDOMET_FWD; EXCHG_ecoli2_1hdec9eg3p_c_to_1hdec9eg3p_PSEUDOMET_REV; EXCHG_ecoli2_1hdec9eg3p_c_to_1hdec9eg3p_PSEUDOMET_FWD; EXCHG_ecoli2_hxcoa_c_to_hxcoa_PSEUDOMET_REV; EXCHG_ecoli2_hxcoa_c_to_hxcoa_PSEUDOMET_FWD; EXCHG_ecoli2_iscu__4fe4s_c_to_iscu__4fe4s_PSEUDOMET_REV; EXCHG_ecoli2_iscu__4fe4s_c_to_iscu__4fe4s_PSEUDOMET_FWD; EXCHG_ecoli2_g6p_c_to_g6p_PSEUDOMET_REV; EXCHG_ecoli2_g6p_c_to_g6p_PSEUDOMET_FWD; EXCHG_ecoli2_gcald_c_to_gcald_PSEUDOMET_REV; EXCHG_ecoli2_gcald_c_to_gcald_PSEUDOMET_FWD; EXCHG_ecoli2_gar_c_to_gar_PSEUDOMET_REV; EXCHG_ecoli2_gar_c_to_gar_PSEUDOMET_FWD; EXCHG_ecoli2_uacgam_c_to_uacgam_PSEUDOMET_REV; EXCHG_ecoli2_uacgam_c_to_uacgam_PSEUDOMET_FWD; EXCHG_ecoli2_lys__L_c_to_lys__L_PSEUDOMET_REV; EXCHG_ecoli2_lys__L_c_to_lys__L_PSEUDOMET_FWD; EXCHG_ecoli2_sl2a6o_c_to_sl2a6o_PSEUDOMET_REV; EXCHG_ecoli2_sl2a6o_c_to_sl2a6o_PSEUDOMET_FWD; EXCHG_ecoli2_gdp_c_to_gdp_PSEUDOMET_REV; EXCHG_ecoli2_gdp_c_to_gdp_PSEUDOMET_FWD; EXCHG_ecoli2_td2coa_c_to_td2coa_PSEUDOMET_REV; EXCHG_ecoli2_td2coa_c_to_td2coa_PSEUDOMET_FWD; EXCHG_ecoli2_iasp_c_to_iasp_PSEUDOMET_REV; EXCHG_ecoli2_iasp_c_to_iasp_PSEUDOMET_FWD; EXCHG_ecoli2_dcamp_c_to_dcamp_PSEUDOMET_REV; EXCHG_ecoli2_dcamp_c_to_dcamp_PSEUDOMET_FWD; EXCHG_ecoli2_prpp_c_to_prpp_PSEUDOMET_REV; EXCHG_ecoli2_prpp_c_to_prpp_PSEUDOMET_FWD; EXCHG_ecoli2_moadcoo_c_to_moadcoo_PSEUDOMET_REV; EXCHG_ecoli2_moadcoo_c_to_moadcoo_PSEUDOMET_FWD; EXCHG_ecoli2_5caiz_c_to_5caiz_PSEUDOMET_REV; EXCHG_ecoli2_5caiz_c_to_5caiz_PSEUDOMET_FWD; EXCHG_ecoli2_fmn_c_to_fmn_PSEUDOMET_REV; EXCHG_ecoli2_fmn_c_to_fmn_PSEUDOMET_FWD; EXCHG_ecoli2_cdpdhdec9eg_c_to_cdpdhdec9eg_PSEUDOMET_REV; EXCHG_ecoli2_cdpdhdec9eg_c_to_cdpdhdec9eg_PSEUDOMET_FWD; EXCHG_ecoli2_frdp_c_to_frdp_PSEUDOMET_REV; EXCHG_ecoli2_frdp_c_to_frdp_PSEUDOMET_FWD; EXCHG_ecoli2_dhgly_c_to_dhgly_PSEUDOMET_REV; EXCHG_ecoli2_dhgly_c_to_dhgly_PSEUDOMET_FWD; EXCHG_ecoli2_ahcys_c_to_ahcys_PSEUDOMET_REV; EXCHG_ecoli2_ahcys_c_to_ahcys_PSEUDOMET_FWD; EXCHG_ecoli2_dump_c_to_dump_PSEUDOMET_REV; EXCHG_ecoli2_dump_c_to_dump_PSEUDOMET_FWD; EXCHG_ecoli2_datp_c_to_datp_PSEUDOMET_REV; EXCHG_ecoli2_datp_c_to_datp_PSEUDOMET_FWD; EXCHG_ecoli2_udcpdp_c_to_udcpdp_PSEUDOMET_REV; EXCHG_ecoli2_udcpdp_c_to_udcpdp_PSEUDOMET_FWD; EXCHG_ecoli2_chor_c_to_chor_PSEUDOMET_REV; EXCHG_ecoli2_chor_c_to_chor_PSEUDOMET_FWD; EXCHG_ecoli2_pan4p_c_to_pan4p_PSEUDOMET_REV; EXCHG_ecoli2_pan4p_c_to_pan4p_PSEUDOMET_FWD; EXCHG_ecoli2_23dhmb_c_to_23dhmb_PSEUDOMET_REV; EXCHG_ecoli2_23dhmb_c_to_23dhmb_PSEUDOMET_FWD; EXCHG_ecoli2_dcacoa_c_to_dcacoa_PSEUDOMET_REV; EXCHG_ecoli2_dcacoa_c_to_dcacoa_PSEUDOMET_FWD; EXCHG_ecoli2_prbatp_c_to_prbatp_PSEUDOMET_REV; EXCHG_ecoli2_prbatp_c_to_prbatp_PSEUDOMET_FWD; EXCHG_ecoli2_ribflv_c_to_ribflv_PSEUDOMET_REV; EXCHG_ecoli2_ribflv_c_to_ribflv_PSEUDOMET_FWD; EXCHG_ecoli2_25aics_c_to_25aics_PSEUDOMET_REV; EXCHG_ecoli2_25aics_c_to_25aics_PSEUDOMET_FWD; EXCHG_ecoli2_pppg9_c_to_pppg9_PSEUDOMET_REV; EXCHG_ecoli2_pppg9_c_to_pppg9_PSEUDOMET_FWD.